Chondroitin sulfate degradation in Homo sapiens
Subsystem of ecModel_batch (SysBioChalmers/EnzymeConstrained_humanModels), a genome-scale metabolic model of Homo sapiens. It holds 104 reactions and 13 genes.

1. HMR_7501
   chondroitin sulfate A (GalNAc4S-GlcA) proteoglycan + H2O → [protein]-L-serine + chondroitin sulfate A (GalNAc4S-GlcA), free chain  (lysosome)

2. (No1) (HMR_7502No1)
   chondroitin sulfate A (GalNAc4S-GlcA), free chain [lysosome] + H2O [lysosome] + 3.0799e-06 prot_P15848 [extracellular] → chondroitin sulfate A (GalNAc4S-GlcA), degradation product 1 [lysosome] + H+ [lysosome] + sulfate [lysosome]
   Genes: ARSB

3. (arm) (arm_HMR_7504)
   chondroitin sulfate A (GalNAc4S-GlcA), degradation product 1 + H2O → pmet_HMR_7504  (lysosome)
   Genes: HEXB or HEXD or HEXA

4. (No1) (HMR_7504No1)
   2.0032e-07 prot_P07686 [extracellular] + pmet_HMR_7504 [lysosome] → chondroitin sulfate A (GalNAc4S-GlcA), degradation product 2 [lysosome] + N-acetylgalactosamine [lysosome]
   Genes: HEXB

5. (No1) (HMR_7505No1)
   chondroitin sulfate A (GalNAc4S-GlcA), degradation product 2 [lysosome] + H2O [lysosome] + 1.0064e-06 prot_P08236 [extracellular] → chondroitin sulfate A (GalNAc4S-GlcA), degradation product 3 [lysosome] + glucuronate [lysosome]
   Genes: GUSB

6. (No1) (HMR_7506No1)
   chondroitin sulfate A (GalNAc4S-GlcA), degradation product 3 [lysosome] + H2O [lysosome] + 3.0799e-06 prot_P15848 [extracellular] → chondroitin sulfate A (GalNAc4S-GlcA), degradation product 4 [lysosome] + H+ [lysosome] + sulfate [lysosome]
   Genes: ARSB

7. (arm) (arm_HMR_7507)
   chondroitin sulfate A (GalNAc4S-GlcA), degradation product 4 + H2O → pmet_HMR_7507  (lysosome)
   Genes: HEXB or HYAL2 or HEXD or HYAL3 or HEXA

8. (No1) (HMR_7507No1)
   2.0032e-07 prot_P07686 [extracellular] + pmet_HMR_7507 [lysosome] → chondroitin sulfate A (GalNAc4S-GlcA), degradation product 5 [lysosome] + N-acetylgalactosamine [lysosome]
   Genes: HEXB

9. (No2) (HMR_7507No2)
   2.0966e-06 prot_Q12891 [extracellular] + pmet_HMR_7507 [lysosome] → chondroitin sulfate A (GalNAc4S-GlcA), degradation product 5 [lysosome] + N-acetylgalactosamine [lysosome]
   Genes: HYAL2

10. (No3) (HMR_7507No3)
   2.0032e-07 prot_Q8WVB3 [extracellular] + pmet_HMR_7507 [lysosome] → chondroitin sulfate A (GalNAc4S-GlcA), degradation product 5 [lysosome] + N-acetylgalactosamine [lysosome]
   Genes: HEXD

11. (No4) (HMR_7507No4)
   2.0966e-06 prot_O43820 [extracellular] + pmet_HMR_7507 [lysosome] → chondroitin sulfate A (GalNAc4S-GlcA), degradation product 5 [lysosome] + N-acetylgalactosamine [lysosome]
   Genes: HYAL3

12. (No5) (HMR_7507No5)
   2.0032e-07 prot_P06865 [extracellular] + pmet_HMR_7507 [lysosome] → chondroitin sulfate A (GalNAc4S-GlcA), degradation product 5 [lysosome] + N-acetylgalactosamine [lysosome]
   Genes: HEXA

13. (No2) (HMR_7504No2)
   2.0032e-07 prot_Q8WVB3 [extracellular] + pmet_HMR_7504 [lysosome] → chondroitin sulfate A (GalNAc4S-GlcA), degradation product 2 [lysosome] + N-acetylgalactosamine [lysosome]
   Genes: HEXD

14. (No3) (HMR_7504No3)
   2.0032e-07 prot_P06865 [extracellular] + pmet_HMR_7504 [lysosome] → chondroitin sulfate A (GalNAc4S-GlcA), degradation product 2 [lysosome] + N-acetylgalactosamine [lysosome]
   Genes: HEXA

15. (arm) (arm_HMR_7503)
   chondroitin sulfate A (GalNAc4S-GlcA), free chain + 2 H2O → pmet_HMR_7503  (lysosome)
   Genes: HEXB or HYAL2 or HEXD or HYAL3 or HEXA

16. (No1) (HMR_7503No1)
   2.0032e-07 prot_P07686 [extracellular] + pmet_HMR_7503 [lysosome] → chondroitin sulfate A (GalNAc4S-GlcA), degradation product 2 [lysosome] + H+ [lysosome] + N-acetylgalactosamine [lysosome] + sulfate [lysosome]
   Genes: HEXB

17. (No2) (HMR_7503No2)
   pmet_HMR_7503 [lysosome] + 2.0966e-06 prot_Q12891 [extracellular] → chondroitin sulfate A (GalNAc4S-GlcA), degradation product 2 [lysosome] + H+ [lysosome] + N-acetylgalactosamine [lysosome] + sulfate [lysosome]
   Genes: HYAL2

18. (No3) (HMR_7503No3)
   2.0032e-07 prot_Q8WVB3 [extracellular] + pmet_HMR_7503 [lysosome] → chondroitin sulfate A (GalNAc4S-GlcA), degradation product 2 [lysosome] + H+ [lysosome] + N-acetylgalactosamine [lysosome] + sulfate [lysosome]
   Genes: HEXD

19. (No4) (HMR_7503No4)
   pmet_HMR_7503 [lysosome] + 2.0966e-06 prot_O43820 [extracellular] → chondroitin sulfate A (GalNAc4S-GlcA), degradation product 2 [lysosome] + H+ [lysosome] + N-acetylgalactosamine [lysosome] + sulfate [lysosome]
   Genes: HYAL3

20. (No5) (HMR_7503No5)
   2.0032e-07 prot_P06865 [extracellular] + pmet_HMR_7503 [lysosome] → chondroitin sulfate A (GalNAc4S-GlcA), degradation product 2 [lysosome] + H+ [lysosome] + N-acetylgalactosamine [lysosome] + sulfate [lysosome]
   Genes: HEXA

21. HMR_7513
   chondroitin sulfate B - dermatan sulfate (IdoA2S-GalNAc4S) proteoglycan + H2O → [protein]-L-serine + chondroitin sulfate B - dermatan sulfate (IdoA2S-GalNAc4S), free chain  (lysosome)

22. (No1) (HMR_7514No1)
   chondroitin sulfate B - dermatan sulfate (IdoA2S-GalNAc4S), free chain [lysosome] + H2O [lysosome] + 3.0799e-06 prot_P15848 [extracellular] → chondroitin sulfate B - dermatan sulfate (IdoA2S-GalNAc4S), degradation product 1 [lysosome] + H+ [lysosome] + sulfate [lysosome]
   Genes: ARSB

23. (arm) (arm_HMR_7516)
   chondroitin sulfate B - dermatan sulfate (IdoA2S-GalNAc4S), degradation product 1 + H2O → pmet_HMR_7516  (lysosome)
   Genes: HEXB or HEXD or HEXA

24. (No1) (HMR_7516No1)
   2.0032e-07 prot_P07686 [extracellular] + pmet_HMR_7516 [lysosome] → chondroitin sulfate B - dermatan sulfate (IdoA2S-GalNAc4S), degradation product 2 [lysosome] + N-acetylgalactosamine [lysosome]
   Genes: HEXB

25. (No1) (HMR_7517No1)
   chondroitin sulfate B - dermatan sulfate (IdoA2S-GalNAc4S), degradation product 2 [lysosome] + H2O [lysosome] + 1.2569e-06 prot_P22304 [extracellular] → chondroitin sulfate B - dermatan sulfate (IdoA2S-GalNAc4S), degradation product 3 [lysosome] + H+ [lysosome] + sulfate [lysosome]
   Genes: IDS

26. (No1) (HMR_7518No1)
   chondroitin sulfate B - dermatan sulfate (IdoA2S-GalNAc4S), degradation product 3 [lysosome] + H2O [lysosome] + 0.00033467 prot_P35475 [extracellular] → chondroitin sulfate A (GalNAc4S-GlcA), degradation product 3 [lysosome] + L-iduronic acid [lysosome]
   Genes: IDUA

27. (No2) (HMR_7516No2)
   2.0032e-07 prot_Q8WVB3 [extracellular] + pmet_HMR_7516 [lysosome] → chondroitin sulfate B - dermatan sulfate (IdoA2S-GalNAc4S), degradation product 2 [lysosome] + N-acetylgalactosamine [lysosome]
   Genes: HEXD

28. (No3) (HMR_7516No3)
   2.0032e-07 prot_P06865 [extracellular] + pmet_HMR_7516 [lysosome] → chondroitin sulfate B - dermatan sulfate (IdoA2S-GalNAc4S), degradation product 2 [lysosome] + N-acetylgalactosamine [lysosome]
   Genes: HEXA

29. (arm) (arm_HMR_7515)
   chondroitin sulfate B - dermatan sulfate (IdoA2S-GalNAc4S), free chain + 2 H2O → pmet_HMR_7515  (lysosome)
   Genes: HEXB or HYAL2 or HEXD or HYAL3 or HEXA

30. (No1) (HMR_7515No1)
   2.0032e-07 prot_P07686 [extracellular] + pmet_HMR_7515 [lysosome] → chondroitin sulfate B - dermatan sulfate (IdoA2S-GalNAc4S), degradation product 2 [lysosome] + H+ [lysosome] + N-acetylgalactosamine [lysosome] + sulfate [lysosome]
   Genes: HEXB

31. (No2) (HMR_7515No2)
   2.0966e-06 prot_Q12891 [extracellular] + pmet_HMR_7515 [lysosome] → chondroitin sulfate B - dermatan sulfate (IdoA2S-GalNAc4S), degradation product 2 [lysosome] + H+ [lysosome] + N-acetylgalactosamine [lysosome] + sulfate [lysosome]
   Genes: HYAL2

32. (No3) (HMR_7515No3)
   2.0032e-07 prot_Q8WVB3 [extracellular] + pmet_HMR_7515 [lysosome] → chondroitin sulfate B - dermatan sulfate (IdoA2S-GalNAc4S), degradation product 2 [lysosome] + H+ [lysosome] + N-acetylgalactosamine [lysosome] + sulfate [lysosome]
   Genes: HEXD

33. (No4) (HMR_7515No4)
   2.0966e-06 prot_O43820 [extracellular] + pmet_HMR_7515 [lysosome] → chondroitin sulfate B - dermatan sulfate (IdoA2S-GalNAc4S), degradation product 2 [lysosome] + H+ [lysosome] + N-acetylgalactosamine [lysosome] + sulfate [lysosome]
   Genes: HYAL3

34. (No5) (HMR_7515No5)
   2.0032e-07 prot_P06865 [extracellular] + pmet_HMR_7515 [lysosome] → chondroitin sulfate B - dermatan sulfate (IdoA2S-GalNAc4S), degradation product 2 [lysosome] + H+ [lysosome] + N-acetylgalactosamine [lysosome] + sulfate [lysosome]
   Genes: HEXA

35. HMR_7525
   chondroitin sulfate C (GalNAc6S-GlcA) proteoglycan + H2O → [protein]-L-serine + chondroitin sulfate C (GalNAc6S-GlcA), free chain  (lysosome)

36. (No1) (HMR_7526No1)
   chondroitin sulfate C (GalNAc6S-GlcA), free chain [lysosome] + H2O [lysosome] + 1.5632e-07 prot_P16278 [extracellular] + 1.5632e-07 prot_P10619 [extracellular] + 1.5632e-07 prot_Q99519 [extracellular] + 1.5632e-07 prot_P34059 [extracellular] → chondroitin sulfate C (GalNAc6S-GlcA), degradation product 1 [lysosome] + H+ [lysosome] + sulfate [lysosome]
   Genes: CTSA and GALNS and GLB1 and NEU1

37. (arm) (arm_HMR_7528)
   chondroitin sulfate C (GalNAc6S-GlcA), degradation product 1 + H2O → pmet_HMR_7528  (lysosome)
   Genes: HEXB or HEXD or HEXA

38. (No1) (HMR_7528No1)
   2.0032e-07 prot_P07686 [extracellular] + pmet_HMR_7528 [lysosome] → chondroitin sulfate C (GalNAc6S-GlcA), degradation product 2 [lysosome] + N-acetylgalactosamine [lysosome]
   Genes: HEXB

39. (No1) (HMR_7529No1)
   chondroitin sulfate C (GalNAc6S-GlcA), degradation product 2 [lysosome] + H2O [lysosome] + 1.0064e-06 prot_P08236 [extracellular] → chondroitin sulfate C (GalNAc6S-GlcA), degradation product 3 [lysosome] + glucuronate [lysosome]
   Genes: GUSB

40. (No1) (HMR_7530No1)
   chondroitin sulfate C (GalNAc6S-GlcA), degradation product 3 [lysosome] + H2O [lysosome] + 1.5632e-07 prot_P16278 [extracellular] + 1.5632e-07 prot_P10619 [extracellular] + 1.5632e-07 prot_Q99519 [extracellular] + 1.5632e-07 prot_P34059 [extracellular] → chondroitin sulfate C (GalNAc6S-GlcA), degradation product 4 [lysosome] + H+ [lysosome] + sulfate [lysosome]
   Genes: CTSA and GALNS and GLB1 and NEU1

41. (arm) (arm_HMR_7532)
   chondroitin sulfate C (GalNAc6S-GlcA), degradation product 4 + H2O → pmet_HMR_7532  (lysosome)
   Genes: HEXB or HEXD or HEXA

42. (No1) (HMR_7532No1)
   2.0032e-07 prot_P07686 [extracellular] + pmet_HMR_7532 [lysosome] → chondroitin sulfate C (GalNAc6S-GlcA), degradation product 5 [lysosome] + N-acetylgalactosamine [lysosome]
   Genes: HEXB

43. (No2) (HMR_7532No2)
   2.0032e-07 prot_Q8WVB3 [extracellular] + pmet_HMR_7532 [lysosome] → chondroitin sulfate C (GalNAc6S-GlcA), degradation product 5 [lysosome] + N-acetylgalactosamine [lysosome]
   Genes: HEXD

44. (No3) (HMR_7532No3)
   2.0032e-07 prot_P06865 [extracellular] + pmet_HMR_7532 [lysosome] → chondroitin sulfate C (GalNAc6S-GlcA), degradation product 5 [lysosome] + N-acetylgalactosamine [lysosome]
   Genes: HEXA

45. (arm) (arm_HMR_7531)
   chondroitin sulfate C (GalNAc6S-GlcA), degradation product 3 + 2 H2O → pmet_HMR_7531  (lysosome)
   Genes: HEXB or HEXD or HEXA

46. (No1) (HMR_7531No1)
   2.0032e-07 prot_P07686 [extracellular] + pmet_HMR_7531 [lysosome] → chondroitin sulfate C (GalNAc6S-GlcA), degradation product 5 [lysosome] + H+ [lysosome] + N-acetylgalactosamine [lysosome] + sulfate [lysosome]
   Genes: HEXB

47. (No2) (HMR_7531No2)
   2.0032e-07 prot_Q8WVB3 [extracellular] + pmet_HMR_7531 [lysosome] → chondroitin sulfate C (GalNAc6S-GlcA), degradation product 5 [lysosome] + H+ [lysosome] + N-acetylgalactosamine [lysosome] + sulfate [lysosome]
   Genes: HEXD

48. (No3) (HMR_7531No3)
   2.0032e-07 prot_P06865 [extracellular] + pmet_HMR_7531 [lysosome] → chondroitin sulfate C (GalNAc6S-GlcA), degradation product 5 [lysosome] + H+ [lysosome] + N-acetylgalactosamine [lysosome] + sulfate [lysosome]
   Genes: HEXA

49. (No2) (HMR_7528No2)
   2.0032e-07 prot_Q8WVB3 [extracellular] + pmet_HMR_7528 [lysosome] → chondroitin sulfate C (GalNAc6S-GlcA), degradation product 2 [lysosome] + N-acetylgalactosamine [lysosome]
   Genes: HEXD

50. (No3) (HMR_7528No3)
   2.0032e-07 prot_P06865 [extracellular] + pmet_HMR_7528 [lysosome] → chondroitin sulfate C (GalNAc6S-GlcA), degradation product 2 [lysosome] + N-acetylgalactosamine [lysosome]
   Genes: HEXA

51. (arm) (arm_HMR_7527)
   chondroitin sulfate C (GalNAc6S-GlcA), free chain + 2 H2O → pmet_HMR_7527  (lysosome)
   Genes: HEXB or HEXD or HEXA

52. (No1) (HMR_7527No1)
   2.0032e-07 prot_P07686 [extracellular] + pmet_HMR_7527 [lysosome] → chondroitin sulfate C (GalNAc6S-GlcA), degradation product 2 [lysosome] + H+ [lysosome] + N-acetylgalactosamine [lysosome] + sulfate [lysosome]
   Genes: HEXB

53. (No2) (HMR_7527No2)
   2.0032e-07 prot_Q8WVB3 [extracellular] + pmet_HMR_7527 [lysosome] → chondroitin sulfate C (GalNAc6S-GlcA), degradation product 2 [lysosome] + H+ [lysosome] + N-acetylgalactosamine [lysosome] + sulfate [lysosome]
   Genes: HEXD

54. (No3) (HMR_7527No3)
   2.0032e-07 prot_P06865 [extracellular] + pmet_HMR_7527 [lysosome] → chondroitin sulfate C (GalNAc6S-GlcA), degradation product 2 [lysosome] + H+ [lysosome] + N-acetylgalactosamine [lysosome] + sulfate [lysosome]
   Genes: HEXA

55. HMR_7541
   chondroitin sulfate D (GlcNAc6S-GlcA2S) proteoglycan + H2O → [protein]-L-serine + chondroitin sulfate D (GlcNAc6S-GlcA2S), free chain  (lysosome)

56. (No1) (HMR_7542No1)
   chondroitin sulfate D (GlcNAc6S-GlcA2S), free chain [lysosome] + H2O [lysosome] + 1.5632e-07 prot_P16278 [extracellular] + 1.5632e-07 prot_P10619 [extracellular] + 1.5632e-07 prot_Q99519 [extracellular] + 1.5632e-07 prot_P34059 [extracellular] → chondroitin sulfate D (GlcNAc6S-GlcA2S), degradation product 1 [lysosome] + H+ [lysosome] + sulfate [lysosome]
   Genes: CTSA and GALNS and GLB1 and NEU1

57. (arm) (arm_HMR_7544)
   chondroitin sulfate D (GlcNAc6S-GlcA2S), degradation product 1 + H2O → pmet_HMR_7544  (lysosome)
   Genes: HEXB or HEXD or HEXA

58. (No1) (HMR_7544No1)
   2.0032e-07 prot_P07686 [extracellular] + pmet_HMR_7544 [lysosome] → chondroitin sulfate D (GlcNAc6S-GlcA2S), degradation product 2 [lysosome] + N-acetylgalactosamine [lysosome]
   Genes: HEXB

59. HMR_7545
   chondroitin sulfate D (GlcNAc6S-GlcA2S), degradation product 2 + H2O → chondroitin sulfate D (GlcNAc6S-GlcA2S), degradation product 3 + H+ + sulfate  (lysosome)

60. (No1) (HMR_7546No1)
   chondroitin sulfate D (GlcNAc6S-GlcA2S), degradation product 3 [lysosome] + H2O [lysosome] + 1.0064e-06 prot_P08236 [extracellular] → chondroitin sulfate D (GlcNAc6S-GlcA2S), degradation product 4 [lysosome] + glucuronate [lysosome]
   Genes: GUSB

61. (No1) (HMR_7547No1)
   chondroitin sulfate D (GlcNAc6S-GlcA2S), degradation product 4 [lysosome] + H2O [lysosome] + 1.5632e-07 prot_P16278 [extracellular] + 1.5632e-07 prot_P10619 [extracellular] + 1.5632e-07 prot_Q99519 [extracellular] + 1.5632e-07 prot_P34059 [extracellular] → chondroitin sulfate D (GlcNAc6S-GlcA2S), degradation product 5 [lysosome] + H+ [lysosome] + sulfate [lysosome]
   Genes: CTSA and GALNS and GLB1 and NEU1

62. (arm) (arm_HMR_7549)
   chondroitin sulfate D (GlcNAc6S-GlcA2S), degradation product 5 + H2O → pmet_HMR_7549  (lysosome)
   Genes: HEXB or HEXD or HEXA

63. (No1) (HMR_7549No1)
   2.0032e-07 prot_P07686 [extracellular] + pmet_HMR_7549 [lysosome] → chondroitin sulfate D (GlcNAc6S-GlcA2S), degradation product 6 [lysosome] + N-acetylgalactosamine [lysosome]
   Genes: HEXB

64. (No2) (HMR_7549No2)
   2.0032e-07 prot_Q8WVB3 [extracellular] + pmet_HMR_7549 [lysosome] → chondroitin sulfate D (GlcNAc6S-GlcA2S), degradation product 6 [lysosome] + N-acetylgalactosamine [lysosome]
   Genes: HEXD

65. (No3) (HMR_7549No3)
   2.0032e-07 prot_P06865 [extracellular] + pmet_HMR_7549 [lysosome] → chondroitin sulfate D (GlcNAc6S-GlcA2S), degradation product 6 [lysosome] + N-acetylgalactosamine [lysosome]
   Genes: HEXA

66. (arm) (arm_HMR_7548)
   chondroitin sulfate D (GlcNAc6S-GlcA2S), degradation product 4 + 2 H2O → pmet_HMR_7548  (lysosome)
   Genes: HEXB or HEXD or HEXA

67. (No1) (HMR_7548No1)
   2.0032e-07 prot_P07686 [extracellular] + pmet_HMR_7548 [lysosome] → chondroitin sulfate D (GlcNAc6S-GlcA2S), degradation product 6 [lysosome] + H+ [lysosome] + N-acetylgalactosamine [lysosome] + sulfate [lysosome]
   Genes: HEXB

68. (No2) (HMR_7548No2)
   2.0032e-07 prot_Q8WVB3 [extracellular] + pmet_HMR_7548 [lysosome] → chondroitin sulfate D (GlcNAc6S-GlcA2S), degradation product 6 [lysosome] + H+ [lysosome] + N-acetylgalactosamine [lysosome] + sulfate [lysosome]
   Genes: HEXD

69. (No3) (HMR_7548No3)
   2.0032e-07 prot_P06865 [extracellular] + pmet_HMR_7548 [lysosome] → chondroitin sulfate D (GlcNAc6S-GlcA2S), degradation product 6 [lysosome] + H+ [lysosome] + N-acetylgalactosamine [lysosome] + sulfate [lysosome]
   Genes: HEXA

70. (No2) (HMR_7544No2)
   2.0032e-07 prot_Q8WVB3 [extracellular] + pmet_HMR_7544 [lysosome] → chondroitin sulfate D (GlcNAc6S-GlcA2S), degradation product 2 [lysosome] + N-acetylgalactosamine [lysosome]
   Genes: HEXD

71. (No3) (HMR_7544No3)
   2.0032e-07 prot_P06865 [extracellular] + pmet_HMR_7544 [lysosome] → chondroitin sulfate D (GlcNAc6S-GlcA2S), degradation product 2 [lysosome] + N-acetylgalactosamine [lysosome]
   Genes: HEXA

72. (arm) (arm_HMR_7543)
   chondroitin sulfate D (GlcNAc6S-GlcA2S), free chain + 2 H2O → pmet_HMR_7543  (lysosome)
   Genes: HEXB or HEXD or HEXA

73. (No1) (HMR_7543No1)
   2.0032e-07 prot_P07686 [extracellular] + pmet_HMR_7543 [lysosome] → chondroitin sulfate D (GlcNAc6S-GlcA2S), degradation product 2 [lysosome] + H+ [lysosome] + N-acetylgalactosamine [lysosome] + sulfate [lysosome]
   Genes: HEXB

74. (No2) (HMR_7543No2)
   2.0032e-07 prot_Q8WVB3 [extracellular] + pmet_HMR_7543 [lysosome] → chondroitin sulfate D (GlcNAc6S-GlcA2S), degradation product 2 [lysosome] + H+ [lysosome] + N-acetylgalactosamine [lysosome] + sulfate [lysosome]
   Genes: HEXD

75. (No3) (HMR_7543No3)
   2.0032e-07 prot_P06865 [extracellular] + pmet_HMR_7543 [lysosome] → chondroitin sulfate D (GlcNAc6S-GlcA2S), degradation product 2 [lysosome] + H+ [lysosome] + N-acetylgalactosamine [lysosome] + sulfate [lysosome]
   Genes: HEXA

76. HMR_7557
   chondroitin sulfate E (GalNAc4,6diS-GlcA) proteoglycan + H2O → [protein]-L-serine + chondroitin sulfate E (GalNAc4,6diS-GlcA), free chain  (lysosome)

77. (No1) (HMR_7558No1)
   chondroitin sulfate E (GalNAc4,6diS-GlcA), free chain [lysosome] + H2O [lysosome] + 3.0799e-06 prot_P15848 [extracellular] → chondroitin sulfate E (GalNAc4,6diS-GlcA), degradation product 1 [lysosome] + H+ [lysosome] + sulfate [lysosome]
   Genes: ARSB

78. (No1) (HMR_7560No1)
   chondroitin sulfate E (GalNAc4,6diS-GlcA), degradation product 1 [lysosome] + H2O [lysosome] + 1.5632e-07 prot_P16278 [extracellular] + 1.5632e-07 prot_P10619 [extracellular] + 1.5632e-07 prot_Q99519 [extracellular] + 1.5632e-07 prot_P34059 [extracellular] → chondroitin sulfate E (GalNAc4,6diS-GlcA), degradation product 2 [lysosome] + H+ [lysosome] + sulfate [lysosome]
   Genes: CTSA and GALNS and GLB1 and NEU1

79. (arm) (arm_HMR_7561)
   chondroitin sulfate E (GalNAc4,6diS-GlcA), degradation product 2 + H2O → pmet_HMR_7561  (lysosome)
   Genes: HEXB or HEXD or HEXA

80. (No1) (HMR_7561No1)
   2.0032e-07 prot_P07686 [extracellular] + pmet_HMR_7561 [lysosome] → chondroitin sulfate E (GalNAc4,6diS-GlcA), degradation product 3 [lysosome] + N-acetylgalactosamine [lysosome]
   Genes: HEXB

81. (No1) (HMR_7562No1)
   chondroitin sulfate E (GalNAc4,6diS-GlcA), degradation product 3 [lysosome] + H2O [lysosome] + 1.0064e-06 prot_P08236 [extracellular] → chondroitin sulfate E (GalNAc4,6diS-GlcA), degradation product 4 [lysosome] + glucuronate [lysosome]
   Genes: GUSB

82. (arm) (arm_HMR_7563)
   chondroitin sulfate E (GalNAc4,6diS-GlcA), degradation product 4 + 3 H2O → pmet_HMR_7563  (lysosome)
   Genes: HEXB or HEXD or HEXA

83. (No1) (HMR_7563No1)
   2.0032e-07 prot_P07686 [extracellular] + pmet_HMR_7563 [lysosome] → chondroitin sulfate E (GalNAc4,6diS-GlcA), degradation product 7 [lysosome] + 2 H+ [lysosome] + N-acetylgalactosamine [lysosome] + 2 sulfate [lysosome]
   Genes: HEXB

84. (No2) (HMR_7563No2)
   2.0032e-07 prot_Q8WVB3 [extracellular] + pmet_HMR_7563 [lysosome] → chondroitin sulfate E (GalNAc4,6diS-GlcA), degradation product 7 [lysosome] + 2 H+ [lysosome] + N-acetylgalactosamine [lysosome] + 2 sulfate [lysosome]
   Genes: HEXD

85. (No3) (HMR_7563No3)
   2.0032e-07 prot_P06865 [extracellular] + pmet_HMR_7563 [lysosome] → chondroitin sulfate E (GalNAc4,6diS-GlcA), degradation product 7 [lysosome] + 2 H+ [lysosome] + N-acetylgalactosamine [lysosome] + 2 sulfate [lysosome]
   Genes: HEXA

86. (No1) (HMR_7564No1)
   chondroitin sulfate E (GalNAc4,6diS-GlcA), degradation product 4 [lysosome] + H2O [lysosome] + 3.0799e-06 prot_P15848 [extracellular] → chondroitin sulfate E (GalNAc4,6diS-GlcA), degradation product 5 [lysosome] + H+ [lysosome] + sulfate [lysosome]
   Genes: ARSB

87. (arm) (arm_HMR_7565)
   chondroitin sulfate E (GalNAc4,6diS-GlcA), degradation product 5 + H2O → pmet_HMR_7565  (lysosome)
   Genes: CTSA or HYAL2 or GALNS or GLB1 or HYAL3

88. (No1) (HMR_7565No1)
   1.5632e-07 prot_P10619 [extracellular] + pmet_HMR_7565 [lysosome] → chondroitin sulfate E (GalNAc4,6diS-GlcA), degradation product 6 [lysosome] + H+ [lysosome] + sulfate [lysosome]
   Genes: CTSA

89. (arm) (arm_HMR_7566)
   chondroitin sulfate E (GalNAc4,6diS-GlcA), degradation product 6 + H2O → pmet_HMR_7566  (lysosome)
   Genes: HEXB or HEXD or HEXA

90. (No1) (HMR_7566No1)
   2.0032e-07 prot_P07686 [extracellular] + pmet_HMR_7566 [lysosome] → chondroitin sulfate E (GalNAc4,6diS-GlcA), degradation product 7 [lysosome] + N-acetylgalactosamine [lysosome]
   Genes: HEXB

91. (No2) (HMR_7566No2)
   2.0032e-07 prot_Q8WVB3 [extracellular] + pmet_HMR_7566 [lysosome] → chondroitin sulfate E (GalNAc4,6diS-GlcA), degradation product 7 [lysosome] + N-acetylgalactosamine [lysosome]
   Genes: HEXD

92. (No3) (HMR_7566No3)
   2.0032e-07 prot_P06865 [extracellular] + pmet_HMR_7566 [lysosome] → chondroitin sulfate E (GalNAc4,6diS-GlcA), degradation product 7 [lysosome] + N-acetylgalactosamine [lysosome]
   Genes: HEXA

93. (No2) (HMR_7565No2)
   2.0966e-06 prot_Q12891 [extracellular] + pmet_HMR_7565 [lysosome] → chondroitin sulfate E (GalNAc4,6diS-GlcA), degradation product 6 [lysosome] + H+ [lysosome] + sulfate [lysosome]
   Genes: HYAL2

94. (No3) (HMR_7565No3)
   5.1824e-05 prot_P34059 [extracellular] + pmet_HMR_7565 [lysosome] → chondroitin sulfate E (GalNAc4,6diS-GlcA), degradation product 6 [lysosome] + H+ [lysosome] + sulfate [lysosome]
   Genes: GALNS

95. (No4) (HMR_7565No4)
   1.9069e-06 prot_P16278 [extracellular] + pmet_HMR_7565 [lysosome] → chondroitin sulfate E (GalNAc4,6diS-GlcA), degradation product 6 [lysosome] + H+ [lysosome] + sulfate [lysosome]
   Genes: GLB1

96. (No5) (HMR_7565No5)
   2.0966e-06 prot_O43820 [extracellular] + pmet_HMR_7565 [lysosome] → chondroitin sulfate E (GalNAc4,6diS-GlcA), degradation product 6 [lysosome] + H+ [lysosome] + sulfate [lysosome]
   Genes: HYAL3

97. (No2) (HMR_7561No2)
   2.0032e-07 prot_Q8WVB3 [extracellular] + pmet_HMR_7561 [lysosome] → chondroitin sulfate E (GalNAc4,6diS-GlcA), degradation product 3 [lysosome] + N-acetylgalactosamine [lysosome]
   Genes: HEXD

98. (No3) (HMR_7561No3)
   2.0032e-07 prot_P06865 [extracellular] + pmet_HMR_7561 [lysosome] → chondroitin sulfate E (GalNAc4,6diS-GlcA), degradation product 3 [lysosome] + N-acetylgalactosamine [lysosome]
   Genes: HEXA

99. (arm) (arm_HMR_7559)
   chondroitin sulfate E (GalNAc4,6diS-GlcA), free chain + 3 H2O → pmet_HMR_7559  (lysosome)
   Genes: HEXB or HYAL2 or HEXD or HYAL3 or HEXA

100. (No1) (HMR_7559No1)
   2.0032e-07 prot_P07686 [extracellular] + pmet_HMR_7559 [lysosome] → chondroitin sulfate E (GalNAc4,6diS-GlcA), degradation product 3 [lysosome] + 2 H+ [lysosome] + N-acetylgalactosamine [lysosome] + 2 sulfate [lysosome]
   Genes: HEXB

101. (No2) (HMR_7559No2)
   2.0966e-06 prot_Q12891 [extracellular] + pmet_HMR_7559 [lysosome] → chondroitin sulfate E (GalNAc4,6diS-GlcA), degradation product 3 [lysosome] + 2 H+ [lysosome] + N-acetylgalactosamine [lysosome] + 2 sulfate [lysosome]
   Genes: HYAL2

102. (No3) (HMR_7559No3)
   2.0032e-07 prot_Q8WVB3 [extracellular] + pmet_HMR_7559 [lysosome] → chondroitin sulfate E (GalNAc4,6diS-GlcA), degradation product 3 [lysosome] + 2 H+ [lysosome] + N-acetylgalactosamine [lysosome] + 2 sulfate [lysosome]
   Genes: HEXD

103. (No4) (HMR_7559No4)
   2.0966e-06 prot_O43820 [extracellular] + pmet_HMR_7559 [lysosome] → chondroitin sulfate E (GalNAc4,6diS-GlcA), degradation product 3 [lysosome] + 2 H+ [lysosome] + N-acetylgalactosamine [lysosome] + 2 sulfate [lysosome]
   Genes: HYAL3

104. (No5) (HMR_7559No5)
   2.0032e-07 prot_P06865 [extracellular] + pmet_HMR_7559 [lysosome] → chondroitin sulfate E (GalNAc4,6diS-GlcA), degradation product 3 [lysosome] + 2 H+ [lysosome] + N-acetylgalactosamine [lysosome] + 2 sulfate [lysosome]
   Genes: HEXA